Membrane Lipid Metabolism in an organism or community that the file does not name
Subsystem of iEC55989_1330 (pascalaldo/bigg_models_data), a genome-scale metabolic model of an organism or community that the file does not name. It holds 52 reactions and 14 genes.

1. acyl-CoA dehydrogenase (butanoyl-CoA), EC 1.3.3.6, 1.3.8.1, 1.3.8.7
   Butanoyl-CoA + FAD ⇌ Crotonoyl-CoA + FADH2  (cytosol)
   Genes: EC55989_0245

2. 3-hydroxyacyl-CoA dehydratase (3-hydroxybutanoyl-CoA), EC 4.2.1.150, 4.2.1.17, 4.2.1.55
   (S)-3-Hydroxybutanoyl-CoA ⇌ Crotonoyl-CoA + H2O  (cytosol)
   Genes: EC55989_4321 or EC55989_2585

3. acyl-CoA dehydrogenase (hexanoyl-CoA), EC 1.3.99.3
   FAD + Hexanoyl-CoA (n-C6:0CoA) ⇌ trans-Hex-2-enoyl-CoA + FADH2  (cytosol)
   Genes: EC55989_0245

4. 3-hydroxyacyl-CoA dehydratase (3-hydroxyhexanoyl-CoA), EC 4.2.1.17, 4.2.1.74
   (S)-3-Hydroxyhexanoyl-CoA ⇌ trans-Hex-2-enoyl-CoA + H2O  (cytosol)
   Genes: EC55989_4321 or EC55989_2585

5. acyl-CoA dehydrogenase (octanoyl-CoA), EC 1.3.3.6, 1.3.8.7, 1.3.8.8
   Octanoyl-CoA (n-C8:0CoA) + FAD ⇌ trans-Oct-2-enoyl-CoA + FADH2  (cytosol)
   Genes: EC55989_0245

6. 3-hydroxyacyl-CoA dehydratase (3-hydroxyoctanoyl-CoA), EC 4.2.1.17, 4.2.1.74
   (S)-3-Hydroxyoctanoyl-CoA ⇌ trans-Oct-2-enoyl-CoA + H2O  (cytosol)
   Genes: EC55989_4321 or EC55989_2585

7. acyl-CoA dehydrogenase (decanoyl-CoA), EC 1.3.99.3
   FAD + Decanoyl-CoA (n-C10:0CoA) ⇌ trans-Dec-2-enoyl-CoA + FADH2  (cytosol)
   Genes: EC55989_0245

8. 3-hydroxyacyl-CoA dehydratase (3-hydroxydecanoyl-CoA), EC 4.2.1.17, 4.2.1.74
   (S)-3-Hydroxydecanoyl-CoA ⇌ H2O + trans-Dec-2-enoyl-CoA  (cytosol)
   Genes: EC55989_4321 or EC55989_2585

9. acyl-CoA dehydrogenase (dodecanoyl-CoA), EC 1.3.3.6, 1.3.8.7, 1.3.8.8
   FAD + Dodecanoyl-CoA (n-C12:0CoA) ⇌ FADH2 + trans-Dodec-2-enoyl-CoA  (cytosol)
   Genes: EC55989_0245

10. 3-hydroxyacyl-CoA dehydratase (3-hydroxydodecanoyl-CoA), EC 4.2.1.17, 4.2.1.74
   (S)-3-Hydroxydodecanoyl-CoA ⇌ H2O + trans-Dodec-2-enoyl-CoA  (cytosol)
   Genes: EC55989_4321 or EC55989_2585

11. acyl-CoA dehydrogenase (tetradecanoyl-CoA), EC 1.3.3.6, 1.3.8.7, 1.3.8.8
   FAD + Tetradecanoyl-CoA (n-C14:0CoA) ⇌ FADH2 + trans-Tetradec-2-enoyl-CoA  (cytosol)
   Genes: EC55989_0245

12. 3-cis-2-trans-enoyl-CoA isomerase, EC 5.3.3.8
   Tetradecenoyl-CoA (n-C14:1CoA) ⇌ trans-Tetradec-2-enoyl-CoA  (cytosol)
   Genes: EC55989_4321

13. 3-hydroxyacyl-CoA dehydratase (3-hydroxytetradecanoyl-CoA), EC 4.2.1.17, 4.2.1.74
   (S)-3-Hydroxytetradecanoyl-CoA ⇌ trans-Tetradec-2-enoyl-CoA + H2O  (cytosol)
   Genes: EC55989_4321 or EC55989_2585

14. acyl-CoA dehydrogenase (octadecanoyl-CoA)
   FAD + Stearoyl-CoA (n-C18:0CoA) ⇌ trans-Octadec-2-enoyl-CoA + FADH2  (cytosol)
   Genes: EC55989_0245

15. 3-cis-2-trans-enoyl-CoA isomerase, EC 5.3.3.8
   Octadecenoyl-CoA (n-C18:1CoA) ⇌ trans-Octadec-2-enoyl-CoA  (cytosol)
   Genes: EC55989_4321

16. 3-hydroxyacyl-CoA dehydratase (3-hydroxyoctadecanoyl-CoA), EC 4.2.1.134, 4.2.1.17
   (S)-3-Hydroxyoctadecanoyl-CoA ⇌ trans-Octadec-2-enoyl-CoA + H2O  (cytosol)
   Genes: EC55989_4321 or EC55989_2585

17. 3-cis-2-trans-enoyl-CoA isomerase, EC 5.3.3.8
   Hexadecenoyl-CoA (n-C16:1CoA) ⇌ trans-Hexadec-2-enoyl-CoA  (cytosol)
   Genes: EC55989_4321

18. acyl-CoA dehydrogenase (hexadecanoyl-CoA), EC 1.3.3.6, 1.3.8.7, 1.3.8.8
   FAD + Palmitoyl-CoA (n-C16:0CoA) ⇌ trans-Hexadec-2-enoyl-CoA + FADH2  (cytosol)
   Genes: EC55989_0245

19. 3-hydroxyacyl-CoA dehydratase (3-hydroxyhexadecanoyl-CoA), EC 4.2.1.17, 4.2.1.74
   (S)-3-Hydroxyhexadecanoyl-CoA ⇌ trans-Hexadec-2-enoyl-CoA + H2O  (cytosol)
   Genes: EC55989_4321 or EC55989_2585

20. Octadecenoyl coa cis trans isomerization
   Octadecenoyl-CoA (n-C18:1CoA) → trans-Octadec-2-enoyl-CoA  (cytosol)
   Genes: EC55989_4321

21. hexadecenoyl coa cis trans isomerization
   Hexadecenoyl-CoA (n-C16:1CoA) → trans-Hexadec-2-enoyl-CoA  (cytosol)
   Genes: EC55989_4321

22. tetradecenoyl coa cis trans isomerization
   Tetradecenoyl-CoA (n-C14:1CoA) → trans-Tetradec-2-enoyl-CoA  (cytosol)
   Genes: EC55989_4321

23. acetyl-CoA C-acetyltransferase, EC 2.3.1.9
   2 Acetyl-CoA ⇌ CoA + Acetoacetyl-CoA  (cytosol)
   Genes: EC55989_2586 or EC55989_4320

24. 3-hydroxyacyl-CoA dehydrogenase (acetoacetyl-CoA), EC 1.1.1.35
   H+ + NADH + Acetoacetyl-CoA ⇌ NAD+ + (S)-3-Hydroxybutanoyl-CoA  (cytosol)
   Genes: EC55989_4321 or EC55989_2585

25. 3 hydroxyacyl CoA dehydrogenase acetoacetyl CoA, EC 1.1.1.35
   NAD+ + (S)-3-Hydroxybutanoyl-CoA → NADH + H+ + Acetoacetyl-CoA  (cytosol)
   Genes: EC55989_4321 or EC55989_2585

26. acetyl-CoA C-acyltransferase (butanoyl-CoA) (r), EC 2.3.1.16, 2.3.1.9
   Butanoyl-CoA + Acetyl-CoA ⇌ 3-Oxohexanoyl-CoA + CoA  (cytosol)
   Genes: EC55989_2586 or EC55989_4320

27. 3-hydroxyacyl-CoA dehydrogenase (3-oxohexanoyl-CoA), EC 1.1.1.211, 1.1.1.35
   H+ + 3-Oxohexanoyl-CoA + NADH ⇌ (S)-3-Hydroxyhexanoyl-CoA + NAD+  (cytosol)
   Genes: EC55989_4321 or EC55989_2585

28. 3 hydroxyacyl CoA dehydrogenase 3 oxohexanoyl CoA, EC 1.1.1.211, 1.1.1.35
   (S)-3-Hydroxyhexanoyl-CoA + NAD+ → H+ + 3-Oxohexanoyl-CoA + NADH  (cytosol)
   Genes: EC55989_4321 or EC55989_2585

29. acetyl-CoA C-acyltransferase (hexanoyl-CoA) (r), EC 2.3.1.9
   Hexanoyl-CoA (n-C6:0CoA) + Acetyl-CoA ⇌ CoA + 3-Oxooctanoyl-CoA  (cytosol)
   Genes: EC55989_2586 or EC55989_4320

30. 3-hydroxyacyl-CoA dehydrogenase (3-oxooctanoyl-CoA), EC 1.1.1.211, 1.1.1.35
   3-Oxooctanoyl-CoA + H+ + NADH ⇌ NAD+ + (S)-3-Hydroxyoctanoyl-CoA  (cytosol)
   Genes: EC55989_4321 or EC55989_2585

31. 3 hydroxyacyl CoA dehydrogenase 3 oxooctanoyl CoA, EC 1.1.1.211, 1.1.1.35
   NAD+ + (S)-3-Hydroxyoctanoyl-CoA → 3-Oxooctanoyl-CoA + H+ + NADH  (cytosol)
   Genes: EC55989_2585 or EC55989_4321

32. acetyl-CoA C-acyltransferase (octanoyl-CoA) (r), EC 2.3.1.16, 2.3.1.9
   Octanoyl-CoA (n-C8:0CoA) + Acetyl-CoA ⇌ CoA + 3-Oxodecanoyl-CoA  (cytosol)
   Genes: EC55989_2586 or EC55989_4320

33. 3-hydroxyacyl-CoA dehydrogenase (3-oxodecanoyl-CoA), EC 1.1.1.211, 1.1.1.35
   H+ + NADH + 3-Oxodecanoyl-CoA ⇌ (S)-3-Hydroxydecanoyl-CoA + NAD+  (cytosol)
   Genes: EC55989_4321 or EC55989_2585

34. 3 hydroxyacyl CoA dehydrogenase 3 oxodecanoyl CoA, EC 1.1.1.211, 1.1.1.35
   (S)-3-Hydroxydecanoyl-CoA + NAD+ → H+ + NADH + 3-Oxodecanoyl-CoA  (cytosol)
   Genes: EC55989_4321 or EC55989_2585

35. acetyl-CoA C-acyltransferase (decanoyl-CoA) (r), EC 2.3.1.9
   Acetyl-CoA + Decanoyl-CoA (n-C10:0CoA) ⇌ 3-Oxododecanoyl-CoA + CoA  (cytosol)
   Genes: EC55989_2586 or EC55989_4320

36. 3-hydroxyacyl-CoA dehydrogenase (3-oxododecanoyl-CoA), EC 1.1.1.211, 1.1.1.35
   H+ + 3-Oxododecanoyl-CoA + NADH ⇌ NAD+ + (S)-3-Hydroxydodecanoyl-CoA  (cytosol)
   Genes: EC55989_4321 or EC55989_2585

37. 3 hydroxyacyl CoA dehydrogenase 3 oxododecanoyl CoA, EC 1.1.1.211, 1.1.1.35
   NAD+ + (S)-3-Hydroxydodecanoyl-CoA → H+ + 3-Oxododecanoyl-CoA + NADH  (cytosol)
   Genes: EC55989_4321 or EC55989_2585

38. acetyl-CoA C-acyltransferase (dodecanoyl-CoA) (r), EC 2.3.1.16, 2.3.1.9
   Acetyl-CoA + Dodecanoyl-CoA (n-C12:0CoA) ⇌ 3-Oxotetradecanoyl-CoA + CoA  (cytosol)
   Genes: EC55989_2586 or EC55989_4320

39. 3-hydroxyacyl-CoA dehydrogenase (3-oxotetradecanoyl-CoA), EC 1.1.1.211, 1.1.1.35
   H+ + 3-Oxotetradecanoyl-CoA + NADH ⇌ NAD+ + (S)-3-Hydroxytetradecanoyl-CoA  (cytosol)
   Genes: EC55989_4321 or EC55989_2585

40. 3 hydroxyacyl CoA dehydrogenase 3 oxotetradecanoyl CoA, EC 1.1.1.211, 1.1.1.35
   (S)-3-Hydroxytetradecanoyl-CoA + NAD+ → H+ + NADH + 3-Oxotetradecanoyl-CoA  (cytosol)
   Genes: EC55989_4321 or EC55989_2585

41. acetyl-CoA C-acyltransferase (tetradecanoyl-CoA) (r), EC 2.3.1.155, 2.3.1.16, 2.3.1.9
   Acetyl-CoA + Tetradecanoyl-CoA (n-C14:0CoA) ⇌ CoA + 3-Oxohexadecanoyl-CoA  (cytosol)
   Genes: EC55989_2586 or EC55989_4320

42. 3-hydroxyacyl-CoA dehydrogenase (3-oxohexadecanoyl-CoA), EC 1.1.1.211, 1.1.1.35
   3-Oxohexadecanoyl-CoA + H+ + NADH ⇌ (S)-3-Hydroxyhexadecanoyl-CoA + NAD+  (cytosol)
   Genes: EC55989_4321 or EC55989_2585

43. 3 hydroxyacyl CoA dehydrogenase 3 oxohexadecanoyl CoA, EC 1.1.1.211, 1.1.1.35
   (S)-3-Hydroxyhexadecanoyl-CoA + NAD+ → H+ + 3-Oxohexadecanoyl-CoA + NADH  (cytosol)
   Genes: EC55989_4321 or EC55989_2585

44. acetyl-CoA acyltransferase (hexadecanoyl-CoA), (r)
   3-Oxooctadecanoyl-CoA + CoA ⇌ Palmitoyl-CoA (n-C16:0CoA) + Acetyl-CoA  (cytosol)
   Genes: EC55989_2586 or EC55989_4320

45. acetyl-CoA carboxylase, EC 6.4.1.2
   Acetyl-CoA + Bicarbonate + ATP → H+ + Phosphate + ADP + Malonyl-CoA  (cytosol)
   Genes: EC55989_0179 and EC55989_2560 and EC55989_3669 and EC55989_3670

46. Malonyl-CoA-ACP transacylase, EC 2.3.1.-, 2.3.1.0, 2.3.1.39
   acyl carrier protein + Malonyl-CoA ⇌ Malonyl-[acyl-carrier protein] + CoA  (cytosol)
   Genes: EC55989_1206 and EC55989_1204

47. beta-ketoacyl-ACP synthase, EC 2.3.1.-, 2.3.1.179, 2.3.1.180
   Malonyl-[acyl-carrier protein] + H+ + Acetyl-ACP → acyl carrier protein + CO2 + Acetoacetyl-ACP  (cytosol)
   Genes: EC55989_2567 or EC55989_1207

48. Acetyl-CoA ACP transacylase, EC 2.3.1.-, 2.3.1.179, 2.3.1.180
   Acetyl-CoA + acyl carrier protein ⇌ CoA + Acetyl-ACP  (cytosol)
   Genes: EC55989_1206 and EC55989_1203

49. beta-ketoacyl-ACP synthase (2), EC 2.3.1.180
   Malonyl-[acyl-carrier protein] + H+ + Acetyl-CoA → CO2 + CoA + Acetoacetyl-ACP  (cytosol)
   Genes: EC55989_1203

50. Malonyl-ACP decarboxylase, EC 2.3.1, 4.1.1.87
   H+ + Malonyl-[acyl-carrier protein] → CO2 + Acetyl-ACP  (cytosol)
   Genes: EC55989_2567

51. 3-hydroxyacyl-CoA dehydrogenase (3-oxooctadecanoyl-CoA), peroxisomal, EC 1.1.1.35
   NADH + H+ + 3-Oxooctadecanoyl-CoA ⇌ NAD+ + (S)-3-Hydroxyoctadecanoyl-CoA  (cytosol)
   Genes: EC55989_4321 or EC55989_2585

52. 3 hydroxyacyl CoA dehydrogenase 3 oxooctadecanoyl CoA, EC 1.1.1.35
   NAD+ + (S)-3-Hydroxyoctadecanoyl-CoA → NADH + H+ + 3-Oxooctadecanoyl-CoA  (cytosol)
   Genes: EC55989_4321 or EC55989_2585